A KEGG organism pathway
Organism: Pseudomonas alloputida (Prokaryotes > Bacteria > other Gammaproteobacteria > Pseudomonas)
Derived from the reference map by orthology, which does not show that the pathway is active here.

[Reactions]
Nitrite => Ammonia. Ammonia + 3 NAD+ + 2 H2O <=> Nitrite + 3 NADH + 3 H+ (R00787, EC 1.7.1.15). Catalysed by nitrite reductase (NADH) large subunit: nirB (LU682_022635); nitrite reductase (NADH) small subunit: nirD (LU682_022630).

The pathway described above: Nitrogen cycle - Pseudomonas alloputida
KEGG pathway pald01310
Class: Pathway map
